EMBL GEMs Clostridium chauvoei JF4335: Nucleotide Metabolism
Organism: Clostridium chauvoei JF4335
4 reactions and 4 genes.
The model file names no subsystems; reactions are grouped by the subsystem or pathway that their identifiers have in BiGG, VMH, KEGG or MetaCyc, so a group may be only a fragment of its pathway.

1. Adenylate kinase (Inorganic triphosphate), EC 2.7.4.3
   AMP + Inorganic triphosphate <-> ADP + Diphosphate  (cytosol)
   Genes: BTM20_RS01265

2. CMP deaminase, EC 3.5.4.12
   CMP + H+ + H2O -> Ammonium + UMP  (cytosol)
   Genes: BTM20_RS12125

3. CTP synthase  NH3, EC 6.3.4.2
   ATP + Ammonium + UTP -> ADP + CTP + 2 H+ + Phosphate  (cytosol)
   Genes: BTM20_RS12185

4. 5-Methylcytosine aminohydrolase, EC 3.5.4.1
   H+ + H2O + 5-Methylcytosine <-> Ammonium + Thymine  (cytosol)
   Genes: BTM20_RS13035

Genes: BTM20_RS01265, BTM20_RS12125, BTM20_RS12185, BTM20_RS13035